One subsystem of Scybalousia_sp900543675_corn_gapFilled_adapted (ParkinsonLab/Chicken_microbiome), a genome-scale metabolic model of an organism or community that the file does not name: 9 reactions and 1 gene.
The model file names no subsystems; reactions are grouped by the subsystem or pathway that their identifiers have in BiGG, VMH, KEGG or MetaCyc, so a group may be only a fragment of its pathway.

- D-fructose-6-phosphate + Glyceraldehyde3-phosphate <-> D-Xylulose5-phosphate + D-Erythrose4-phosphate in the cytosol. D-Fructose 6-phosphate:D-glyceraldehyde-3-phosphate glycolaldehyde transferase (EC 2.2.1.1), encoded by k141_424_5701_3752. KEGG R01067; MetaNetX MNXR106812.
- Glyceraldehyde3-phosphate + Sedoheptulose7-phosphate <-> ribose-5-phosphate + D-Xylulose5-phosphate in the cytosol. Sedoheptulose-7-phosphate:D-glyceraldehyde-3-phosphate glycolaldehyde transferase (EC 2.2.1.1), encoded by k141_424_5701_3752. MetaNetX MNXR107105.
- ribose-5-phosphate + Aminofructose 6-phosphate <-> Sedoheptulose7-phosphate + Iminoerythrose 4-phosphate in the cytosol. sedoheptulose-7-phosphate:D-glyceraldehyde-3-phosphate glycolaldehydetransferase (EC 2.2.1.1), encoded by k141_424_5701_3752. MetaNetX MNXR110376.
- Sedoheptulose7-phosphate + TPP <-> ribose-5-phosphate + 2-(1,2-Dihydroxyethyl)-TPP in the cytosol. D-Sedoheptulose-7-phosphate:thiamin diphosphate glycolaldehydetransferase (EC 2.2.1.1), encoded by k141_424_5701_3752. MetaNetX MNXR110600.
- D-Xylulose5-phosphate + TPP <-> Glyceraldehyde3-phosphate + 2-(1,2-Dihydroxyethyl)-TPP in the cytosol. D-xylulose-5-phosphate:thiamin diphosphate glycolaldehydetransferase (EC 2.2.1.1), encoded by k141_424_5701_3752. KEGG R06861; MetaNetX MNXR110598.
- Glyceraldehyde3-phosphate + Sedoheptulose7-phosphate <-> D-Xylulose5-phosphate + alpha-D-Ribose 5-phosphate in the cytosol. Sedoheptulose-7-phosphate:D-glyceraldehyde-3-phosphate glycolaldehyde transferase (EC 2.2.1.1), encoded by k141_424_5701_3752.
- Glyceraldehyde3-phosphate + 6-O-phosphonato-beta-D-fructofuranose <-> D-Xylulose5-phosphate + D-Erythrose4-phosphate in the cytosol. beta-D-Fructose 6-phosphate:D-glyceraldehyde-3-phosphate glycolaldehyde transferase (EC 2.2.1.1), encoded by k141_424_5701_3752.
- Aminofructose 6-phosphate + alpha-D-Ribose 5-phosphate <-> Sedoheptulose7-phosphate + Iminoerythrose 4-phosphate in the cytosol. sedoheptulose-7-phosphate:D-glyceraldehyde-3-phosphate glycolaldehydetransferase (EC 2.2.1.1), encoded by k141_424_5701_3752.
- Sedoheptulose7-phosphate + TPP <-> 2-(1,2-Dihydroxyethyl)-TPP + alpha-D-Ribose 5-phosphate in the cytosol. D-Sedoheptulose-7-phosphate:thiamin diphosphate glycolaldehydetransferase (EC 2.2.1.1), encoded by k141_424_5701_3752.

Subsystem: pentose phosphate pathway (partial)